NAD Metabolism in Lactobacillus vaccinostercus DSM 20634
Subsystem of EMBL GEMs Lactobacillus vaccinostercus DSM 20634, a genome-scale metabolic model of Lactobacillus vaccinostercus DSM 20634. It holds 4 reactions and 2 genes.
The model file names no subsystems; reactions are grouped by the subsystem or pathway that their identifiers have in BiGG, VMH, KEGG or MetaCyc, so a group may be only a fragment of its pathway.

- H2O + NMN => Phosphate + N Ribosylnicotinamide C11H15N2O5 in the cytosol. Nicotinamide ribonucleotide phosphohydrolase (EC 3.1.3.5), encoded by WP_057778110.1.
- Phosphate + N Ribosylnicotinamide C11H15N2O5 <=> H+ + Nicotinamide + Alpha-D-Ribose 1-phosphate in the cytosol. Purine nucleoside phosphorylase (EC 2.4.2.1), encoded by WP_057777970.1.
- H+ + Nicotinate + Alpha-D-Ribose 1-phosphate => Phosphate + Nicotinate D-ribonucleoside in the cytosol. Nucleotide phosphatase (EC 2.4.2.1), no gene assigned.
- ATP + Nicotinate D-ribonucleoside => ADP + H+ + Nicotinate D-ribonucleotide in the cytosol. Nicotinate D-ribonucleotide synthase (ATP) (EC 2.7.1.173), encoded by WP_057778110.1.